Path2Models BMID000000142528: Pentose phosphate pathway
Organism: Streptococcus suis (strain JS14)
19 reactions and 20 genes.
The model assigns no subsystems; reactions are grouped by the KEGG pathway of their KEGG reaction, so a group may be only a fragment of its pathway. Arrows are two-way because the pipeline did not curate directions.

reaction | equation | compartment | EC | gene rule | PMID
D-fructose-1,6-bisphosphate D-glyceraldehyde-3-phosphate-lyase (glycerone-phosphate-forming) | D-fructofuranose 1,6-bisphosphate(4-) <=> D-glyceraldehyde 3-phosphate + glycerone phosphate | intracellular | 4.1.2.13 | SSUJS14_0320 | -
2-dehydro-3-deoxy-D-gluconate-6-phosphate D-glyceraldehyde-3-phosphate-lyase | pyruvate + D-glyceraldehyde 3-phosphate <=> 2-dehydro-3-deoxy-6-phosphonato-D-gluconate(3-) | intracellular | 4.1.2.-, 4.1.2.14 | SSUJS14_1131 or SSUJS14_1189 | -
ATP:2-dehydro-3-deoxy-D-gluconate 6-phosphotransferase | H(+) + 2-dehydro-3-deoxy-6-phosphonato-D-gluconate(3-) + ADP <=> ATP + 2-dehydro-3-deoxy-D-gluconate | intracellular | 2.7.1.45 | SSUJS14_1134 or SSUJS14_1190 | -
2-deoxy-D-ribose-5-phosphate acetaldehyde-lyase (D-glyceraldehyde-3-phosphate-forming) | D-glyceraldehyde 3-phosphate + acetaldehyde <=> 2-deoxy-D-ribofuranose 5-phosphate(2-) | intracellular | 4.1.2.4 | SSUJS14_1061 | -
2-deoxy-D-ribose 1-phosphate 1,5-phosphomutase | 2-deoxy-alpha-D-ribose 1-phosphate(2-) <=> 2-deoxy-D-ribofuranose 5-phosphate(2-) | intracellular | 5.4.2.7 | SSUJS14_1418 | -
Sedoheptulose-7-phosphate:D-glyceraldehyde-3-phosphate glycolaldehyde transferase | sedoheptulose 7-phosphate(2-) + D-glyceraldehyde 3-phosphate <=> D-xylulose 5-phosphate(2-) + D-ribose 5-phosphate | intracellular | 2.2.1.1 | SSUJS14_0186 or SSUJS14_0187 or SSUJS14_2009 | -
ATP:D-ribose-5-phosphate diphosphotransferase | H(+) + AMP + 5-phosphoribosyl diphosphate <=> ATP + D-ribose 5-phosphate | intracellular | 2.7.6.1 | SSUJS14_0022 or SSUJS14_1043 | -
D-Ribose 1,5-phosphomutase | alpha-D-ribose 1-phosphate(2-) <=> D-ribose 5-phosphate | intracellular | 5.4.2.2, 5.4.2.7 | SSUJS14_1418 or SSUJS14_0775 | -
D-ribose-5-phosphate aldose-ketose-isomerase | D-ribulose 5-phosphate(2-) <=> D-ribose 5-phosphate | intracellular | 5.3.1.20, 5.3.1.6 | SSUJS14_1419 | -
D-Ribulose-5-phosphate 3-epimerase | D-xylulose 5-phosphate(2-) <=> D-ribulose 5-phosphate(2-) | intracellular | 5.1.3.1 | SSUJS14_1954 | -
6-phospho-D-gluconate:NADP+ 2-oxidoreductase (decarboxylating) | CO(2) + D-ribulose 5-phosphate(2-) + NADPH <=> 6-phosphonatooxy-D-gluconate + NADP(+) | intracellular | 1.1.1.-, 1.1.1.44 | SSUJS14_1700 | -
6-Phospho-D-glucono-1,5-lactone lactonohydrolase | H2O + 6-O-phosphono-D-glucono-1,5-lactone <=> H(+) + 6-phosphonatooxy-D-gluconate | intracellular | 3.1.1.31 | SSUJS14_1465 | -
D-glucose-6-phosphate:NADP+ 1-oxidoreductase | H(+) + 6-O-phosphono-D-glucono-1,5-lactone + NADPH <=> NADP(+) + beta-D-glucose 6-phosphate(2-) | intracellular | 1.1.1.49 | SSUJS14_1153 | -
alpha-D-Glucose 6-phosphate ketol-isomerase | alpha-D-glucose 6-phosphate(2-) <=> beta-D-glucose 6-phosphate(2-) | intracellular | 5.1.3.15, 5.3.1.9 | SSUJS14_2006 | -
D-Fructose 6-phosphate:D-glyceraldehyde-3-phosphate glycolaldehyde transferase | D-xylulose 5-phosphate(2-) + D-erythrose 4-phosphate(2-) <=> D-glyceraldehyde 3-phosphate + beta-D-fructofuranose 6-phosphate(2-) | intracellular | 2.2.1.1 | SSUJS14_0186 or SSUJS14_0187 or SSUJS14_2009 | -
ATP:D-fructose-6-phosphate 1-phosphotransferase | H(+) + D-fructofuranose 1,6-bisphosphate(4-) + ADP <=> ATP + beta-D-fructofuranose 6-phosphate(2-) | intracellular | 2.7.1.11 | SSUJS14_0506 | -
alpha-D-Glucose 6-phosphate ketol-isomerase | beta-D-fructofuranose 6-phosphate(2-) <=> alpha-D-glucose 6-phosphate(2-) | intracellular | 5.3.1.9 | SSUJS14_2006 | -
D-Fructose-1,6-bisphosphate 1-phosphohydrolase | H2O + D-fructofuranose 1,6-bisphosphate(4-) <=> beta-D-fructofuranose 6-phosphate(2-) + phosphate | intracellular | 3.1.3.11 | SSUJS14_0506 | -
ADP:D-fructose-6-phosphate 1-phosphotransferase | H(+) + AMP + D-fructofuranose 1,6-bisphosphate(4-) <=> ADP + beta-D-fructofuranose 6-phosphate(2-) | intracellular | 2.7.1.146 | SSUJS14_0506 | -

Genes: SSUJS14_0320, SSUJS14_0506, SSUJS14_2006, SSUJS14_1131, SSUJS14_1189, SSUJS14_1418, SSUJS14_1061, SSUJS14_0022, SSUJS14_1043, SSUJS14_0775, SSUJS14_0186, SSUJS14_0187, SSUJS14_2009, SSUJS14_1419, SSUJS14_1954, SSUJS14_1700, SSUJS14_1465, SSUJS14_1153, SSUJS14_1134, SSUJS14_1190